Amino sugar and nucleotide sugar metabolism in an organism or community that the file does not name
Subsystem of iMF217_v2 (mfondi/CDKL5_recombinant_production), a genome-scale metabolic model of an organism or community that the file does not name. It holds 14 reactions and 12 genes.
The model file names no subsystems; reactions are grouped by the subsystem or pathway that their identifiers have in BiGG, VMH, KEGG or MetaCyc, so a group may be only a fragment of its pathway.

1. Acetyl-CoA:D-glucosamine-1-phosphate N-acetyltransferase, EC 2.3.1.157
   Acetyl-CoA + D-Glucosamine1-phosphate => CoA + H+ + N-Acetyl-D-glucosamine1-phosphate  (cytosol)
   Genes: PSHA_RS14750
   Note: KEGG_RID:R05332
PROTEIN_CLASS:2.3.1.4

2. UTP:N-acetyl-alpha-D-glucosamine-1-phosphate uridylyltransferase, EC 2.7.7.23
   UTP + N-Acetyl-D-glucosamine1-phosphate <=> PPi + UDP-N-acetylglucosamine  (cytosol)
   Genes: PSHA_RS14750
   Note: KEGG_RID:R00416

3. UDP-N-acetyl-D-glucosamine 2-epimerase, EC 3.2.1.183, 5.1.3.14
   H2O + UDP-N-acetylglucosamine <=> UDP + N-Acetyl-D-mannosamine  (cytosol)
   Genes: PSHA_RS02260
   Note: KEGG_RID:R00414
PROTEIN_CLASS:5.1.3.14

4. ATP:N-acyl-D-mannosamine 6-phosphotransferase, EC 2.7.1.60
   ATP + N-Acetyl-D-mannosamine <=> ADP + N-Acetylmannosamine 6-phosphate  (cytosol)
   Genes: PSHA_RS15585
   Note: KEGG_RID:R02705

5. N-Acetyl-D-glucosamine 6-phosphate 2-epimerase, EC 5.1.3.9
   N-Acetyl-D-glucosamine 6-phosphate <=> N-Acetylmannosamine 6-phosphate  (cytosol)
   Genes: PSHA_RS15590
   Note: KEGG_RID:R02087
PROTEIN_CLASS:5.1.3.9

6. N-Acetylneuraminate pyruvate-lyase, EC 2.7.1.59, 4.1.3.3, 4.2.1.66
   Neu5Ac <=> Pyruvate + N-Acetyl-D-mannosamine  (cytosol)
   Genes: PSHA_RS15615
   Note: KEGG_RID:R01811

7. Phosphoenolpyruvate:UDP-N-acetyl-D-glucosamine, EC 2.5.1.7
   UDP-N-acetylglucosamine + Phosphoenolpyruvate <=> Phosphate + H+ + UDP-N-acetylglucosamine enolpyruvate  (cytosol)
   Genes: PSHA_RS12495
   Note: KEGG_RID:R00660

8. UDP-N-acetylmuramate:NADP+ oxidoreductase, EC 1.1.1.158, 1.3.1.98
   NADPH + H+ + UDP-N-acetylglucosamine enolpyruvate => NADP + UDP-MurNAc  (cytosol)
   Genes: PSHA_RS14315
   Note: KEGG_RID:R03192

9. UDP-N-acetyl-D-glucosamine 2-epimerase, EC 5.1.3.14
   UDP-N-acetylglucosamine <=> UDP-N-acetyl-D-mannosamine  (cytosol)
   Genes: PSHA_RS02260
   Note: KEGG_RID:R00420

10. UDP-N-acetyl-D-glucosamine 4-epimerase, EC 5.1.3.2, 5.1.3.7
   UDP-N-acetylglucosamine <=> UDP-N-acetyl-D-galactosamine  (cytosol)
   Genes: PSHA_RS02275
   Note: KEGG_RID:R00418
PROTEIN_CLASS:5.1.3.7

11. Hexosaminidase, EC 3.2.1.52
   H2O + Chitobiose <=> 2 N-Acetyl-D-glucosamine  (cytosol)
   Genes: PSHA_RS15180
   Note: KEGG_RID:R00022
PROTEIN_CLASS:3.2.1.52

12. N-Acetyl-D-glucosamine-6-phosphate amidohydrolase, EC 3.5.1.25
   H2O + N-Acetyl-D-glucosamine 6-phosphate <=> Acetate + D-Glucosamine phosphate  (cytosol)
   Genes: PSHA_RS15620
   Note: KEGG_RID:R02059

13. D-Glucosamine-6-phosphate ketol-isomerase(deaminating), EC 3.5.99.6
   H2O + D-Glucosamine phosphate => NH3 + D-fructose-6-phosphate  (cytosol)
   Genes: PSHA_RS15580
   Note: KEGG_RID:R00765

14. D-Glucosamine 1-phosphate 1,6-phosphomutase, EC 5.4.2.10
   D-Glucosamine1-phosphate <=> D-Glucosamine phosphate  (cytosol)
   Genes: PSHA_RS04255
   Note: KEGG_RID:R02060
PROTEIN_CLASS:5.4.2.10

Genes: PSHA_RS14750, PSHA_RS02260, PSHA_RS15180, PSHA_RS15590, PSHA_RS15620, PSHA_RS12495, PSHA_RS15585, PSHA_RS02275, PSHA_RS15615, PSHA_RS14315, PSHA_RS15580, PSHA_RS04255